1262742.0 (lanl/friendlyNets): genome-scale metabolic model of Bacteroides sp. CAG:545
File 1262742.0.xml in the GitHub repository lanl/friendlyNets.

The model has 817 reactions, 810 metabolites and 443 genes. Metabolites by compartment: cytosol 729, extracellular space 81.
The model file names no subsystems; reactions are grouped by the subsystem or pathway that their identifiers have in BiGG, VMH, KEGG or MetaCyc, so a group may be only a fragment of its pathway.

Subsystems (reactions, genes):
- Reactions with no subsystem: 163, 162
- Transport: 88, 34
- Exchange and demand reactions: 84, 0
- Purine metabolism: 61, 37
- Pyrimidine metabolism: 54, 30
- Fatty acid biosynthesis: 25, 18
- Lipopolysaccharide biosynthesis: 18, 11
- Alanine, aspartate and glutamate metabolism: 14, 18
- Terpenoid backbone biosynthesis: 13, 7
- Glycine, serine and threonine metabolism: 13, 16
- Arginine and proline metabolism: 13, 9
- Porphyrin and chlorophyll metabolism: 13, 2
- Nicotinate and nicotinamide metabolism: 12, 11
- Lysine biosynthesis: 12, 8
- Folate biosynthesis: 11, 7
- Glycolysis / Gluconeogenesis: 11, 13
- Pentose phosphate pathway: 10, 9
- Ubiquinone and other terpenoid-quinone biosynthesis: 10, 4
- One carbon pool by folate: 9, 7
- Phenylalanine, tyrosine and tryptophan biosynthesis: 9, 4
- Amino sugar and nucleotide sugar metabolism: 9, 8
- biotin biosynthesis I: 9, 7
- Starch and sucrose metabolism: 8, 15
- Galactose metabolism: 8, 9
- Peptidoglycan biosynthesis: 7, 5
- Cysteine and methionine metabolism: 7, 8
- Fructose and mannose metabolism: 6, 8
- Histidine metabolism: 6, 7
- Riboflavin metabolism: 6, 1
- Biotin metabolism: 6, 1
- Streptomycin biosynthesis: 4, 4
- Vitamin B6 metabolism: 4, 4
- superpathway of chorismate metabolism: 4, 3
- Pantothenate and CoA biosynthesis: 4, 3
- Citrate cycle (TCA cycle): 4, 4
- Pentose and glucuronate interconversions: 3, 2
- Methane metabolism: 3, 3
- Glycerophospholipid metabolism: 3, 7
- Propanoate metabolism: 3, 4
- Butanoate metabolism: 3, 9
- D-Glutamine and D-glutamate metabolism: 3, 3
- ubiquinol-8 biosynthesis (eukaryotic): 3, 0
- L-methionine biosynthesis I: 3, 0
- glycerol-3-phosphate to cytochrome bo oxidase electron transfer: 2, 3
- Phenylalanine metabolism: 2, 4
- Taurine and hypotaurine metabolism: 2, 1
- Carbon fixation in photosynthetic organisms: 2, 4
- Aminobenzoate degradation: 2, 2
- Pyruvate metabolism: 2, 2
- Lipoic acid metabolism: 2, 1
- Glutathione metabolism: 2, 1
- ATP biosynthesis: 2, 5
- D-Alanine metabolism: 2, 2
- Glycerolipid metabolism: 2, 2
- Thiamine metabolism: 2, 2
- long-chain fatty acid activation: 2, 7
- Tryptophan metabolism: 2, 1
- Lipid A-core biosynthesis (E. coli K-12): 2, 0
- (aminomethyl)phosphonate degradation: 1, 1
- L-lysine biosynthesis I: 1, 1
- glycerol degradation I: 1, 1
- rubber biosynthesis: 1, 1
- Sulfur metabolism: 1, 2
- aerobic respiration I (cytochrome c): 1, 3
- Glyoxylate and dicarboxylate metabolism: 1, 1
- Styrene degradation: 1, 1
- beta-Alanine metabolism: 1, 1
- superpathway of histidine, purine, and pyrimidine biosynthesis: 1, 1
- 9-decynoate biosynthesis: 1, 2
- muropeptide degradation: 1, 1
- sedoheptulose bisphosphate bypass: 1, 1
- pyruvate fermentation to acetate and lactate I: 1, 1
- S-methyl-5'-thioadenosine degradation III: 1, 1
- methylerythritol phosphate pathway I: 1, 1
- UDP-N-acetyl-beta-L-fucosamine biosynthesis: 1, 1
- glycogen degradation I: 1, 1
- Nitrogen metabolism: 1, 0
- Lysine degradation: 1, 0
- Valine, leucine and isoleucine biosynthesis: 1, 0
- L-lysine degradation VII: 1, 0
- superpathway of (Kdo)2-lipid A biosynthesis: 1, 0
- trehalose biosynthesis I: 1, 0
- pyridoxal 5'-phosphate biosynthesis II: 1, 0
- Tyrosine metabolism: 1, 0
- mixed acid fermentation: 1, 0
- L-cysteine degradation II: 1, 0

Biomass reaction biomass: 0.00280616 Heme + 0.00280616 Siroheme + 0.00280616 Spermidine + 0.0311453 Phosphatidylglycerol dioctadecanoyl + 0.00280616 Mn2+ + 0.00280616 Zn2+ + 0.00280616 Pyridoxal phosphate + 0.00280616 GSH + 0.0250106 core oligosaccharide lipid A + 0.241799 L-Isoleucine + 0.0311453 Stearoylcardiolipin (B. subtilis) + 0.352233 L-Valine + 0.0472019 L-Tryptophan + 0.00280616 Calomide + 0.00280616 Tetrahydrofolate + 0.00280616 Ubiquinone-8 + 0.00280616 Fe2+ + 0.0250106 Peptidoglycan polymer (n subunits) + 0.00280616 Menaquinone 8 + 0.00280616 Riboflavin + 0.00280616 NAD + 40.1102 ATP + 0.219088 L-Glutamate + 0.0908319 UTP + 0.00280616 FMN + 0.00280616 CoA + 0.0311453 phosphatidylethanolamine dioctadecanoyl + 0.00280616 Sulfate + 0.427934 L-Alanine + DNA replication + 0.211073 L-Threonine + 0.00280616 10-Formyltetrahydrofolate + 0.00280616 BIOT + 0.00280616 ACP + 0.246697 L-Arginine + 0.00280616 S-Adenosyl-L-methionine + 0.0157642 TTP + Protein biosynthesis + 0.135407 GTP + 0.375389 L-Leucine + 0.00280616 Co2+ + 0.00280616 Cu2+ + 0.200831 L-Aspartate + 0.184355 L-Proline + 0.0841036 CTP + 0.00280616 2-Demethylmenaquinone 8 + 0.219088 L-Glutamine + 0.00280616 NADP + 0.00280616 5-Methyltetrahydrofolate + 0.00280616 Ca2+ + 0.50987 Glycine + 0.154519 L-Phenylalanine + RNA transcription + 0.00280616 Putrescine + 0.0162769 dCTP + 0.200831 L-Asparagine + 0.127801 L-Methionine + 0.00280616 UDP-N-acetylglucosamine + 0.0157642 dATP + 0.00280616 Cl- + 0.0250106 Bactoprenyl diphosphate + 0.120677 L-Tyrosine + 0.0162769 dGTP + 0.00280616 fe3 + 0.0761465 L-Cysteine + 0.00280616 TPP + 0.0792636 L-Histidine + 35.5403 H2O + 0.00280616 FAD + 0.179456 L-Serine + 0.00280616 K+ + 0.285438 L-Lysine + 0.00280616 Mg => 0.00280616 apo-ACP + Biomass + 0.00280616 Dimethylbenzimidazole + 0.00280616 Cobinamide + 40 ADP + 40 H+ + 0.4846 PPi + 39.9972 Phosphate + 0.0250106 Peptidoglycan polymer (n-1 subunits)